Oscillatoria-nigro-viridis (paromita98/RECONSTRUCTION-OF-GENOME-SCALE-METABOLIC-MODEL): glyphosate degradation II
Organism: an organism or community that the file does not name
5 reactions.

reaction | equation | compartment | EC | gene rule | PMID
glycine:oxygen oxidoreductase (deaminating) | H2O + O2 + Glycine -> NH3 + H2O2 + Glyoxalate | cytosol | 1.4.3.3, 1.4.3.19 | - | -
D-alanine:oxygen oxidoreductase (deaminating) | H2O + O2 + D-Alanine -> NH3 + Pyruvate + H2O2 | cytosol | 1.4.3.3, 1.4.3.19 | - | -
sarcosine:oxygen oxidoreductase (deaminating) | H2O + O2 + Sarcosine -> H2O2 + Glyoxalate + Methanamine | cytosol | 1.4.3.3, 1.4.3.19 | - | -
N-ethylglycine:oxygen oxidoreductase (deaminating) | H2O + O2 + N-Ethylglycine -> H2O2 + Glyoxalate + Ethylamine | cytosol | 1.4.3.3, 1.4.3.19 | - | -
glycine oxidase | O2 + Glycine -> H+ + H2O2 + Iminoglycine | cytosol | 1.4.3.3, 1.4.3.19 | - | -